AGORA2 Shigella flexneri K 272: Fructose and mannose metabolism
Organism: Shigella flexneri K 272
13 reactions and 14 genes.

reaction | equation | compartment | EC | gene rule | PMID
D-Fructose 1-Phosphate D-Glyceraldehyde-3-Phosphate-Lyase | D-Fructose 1-phosphate <=> Dihydroxyacetone phosphate + D-Glyceraldehyde | cytosol | 4.1.2.13 | SFK272_RS17965 | -
L-fuculose 1-phosphate aldolase | L-Fuculose 1-phosphate <=> Dihydroxyacetone phosphate + (S)-lactaldehyde | cytosol | 4.1.2.17 | SFK272_RS16580 | -
Rhamnulose-1-phosphate aldolase | L-Rhamnulose 1-phosphate <=> Dihydroxyacetone phosphate + (S)-lactaldehyde | cytosol | 4.1.2.19 | SFK272_RS20860 | -
GDP-D-Mannose Dehydratase | GDP-alpha-D-mannose(2-) => GDP-4-dehydro-6-deoxy-alpha-D-mannose(2-) + H2O | cytosol | 4.2.1.47 | SFK272_RS13320 | -
GDP-L-Fucose Synthase | GDP-4-dehydro-6-deoxy-alpha-D-mannose(2-) + H+ + NADPH => GDP-L-fucose(2-) + NADP+ | cytosol | 1.1.1.271 | SFK272_RS13315 | -
Hexokinase (D-Fructose:ATP) | ATP + D-Fructose => ADP + D-Fructose 6-phosphate + H+ | cytosol | 2.7.1.1, 2.7.1.4 | SFK272_RS27270 | -
mannitol-1-phosphate 5-dehydrogenase | D-Mannitol 1-phosphate + NAD+ <=> D-Fructose 6-phosphate + H+ + NADH | cytosol | 1.1.1.17 | SFK272_RS22785 | -
Mannose-6-Phosphate Isomerase | D-Mannose 6-phosphate <=> D-Fructose 6-phosphate | cytosol | 5.3.1.8 | SFK272_RS11100 | -
sorbitol-6-phosphate dehydrogenase | NAD+ + D-Sorbitol 6-phosphate <=> D-Fructose 6-phosphate + H+ + NADH | cytosol | 1.1.1.140 | SFK272_RS16960 or SFK272_RS19915 | -
Alpha-galactosidase (EC 3.2.1.22) | H2O + mannotriose (beta-1,4) <=> D-Galactose + Melibiose | cytosol | 3.2.1.22 | SFK272_RS00035 | -
Phosphomannomutase | D-Mannose 1-phosphate <=> D-Mannose 6-phosphate | cytosol | 5.4.2.8 | SFK272_RS13295 | -
L-rhamnose isomerase | L-Rhamnose <=> L-Rhamnulose | cytosol | 5.3.1.14 | SFK272_RS20855 | -
L-sorbose 1-phosphate reductase | NADPH + L-Sorbose 1-phosphate <=> NADP+ + D-Sorbitol 6-phosphate | cytosol | 1.1.1.- | SFK272_RS19890 | -